Alternate Carbon Metabolism in Pseudomonas aeruginosa PAO1
Subsystem of pair8_60-340GAP (csiro/PLUM), a genome-scale metabolic model of Pseudomonas aeruginosa PAO1. It holds 20 reactions and 26 genes.
The model file names no subsystems; reactions are grouped by the subsystem or pathway that their identifiers have in BiGG, VMH, KEGG or MetaCyc, so a group may be only a fragment of its pathway.

1. arabinose-5-phosphate isomerase, EC 5.3.1.13
   D-Ribulose 5-phosphate <-> D-Arabinose 5-phosphate  (cytosol)
   Genes: PA4457

2. N-acetylglucosamine-6-phosphate deacetylase, EC 3.5.1.25
   N-Acetyl-D-glucosamine 6-phosphate + H2O -> Acetate + D-Glucosamine 6-phosphate  (cytosol)
   Genes: PA3758

3. alcohol dehydrogenase (glycerol), EC 1.1.1.21, 1.1.1.72
   D-Glyceraldehyde + H+ + NADH <-> Glycerol + NAD+  (cytosol)
   Genes: adhC [PA3629]

4. glycerol kinase, EC 2.7.1.30
   ATP + Glycerol -> ADP + sn-Glycerol 3-phosphate + H+  (cytosol)
   Genes: glpK [PA3582] or PA3579 or PA1487

5. glycerol-3-phosphate dehydrogenase (NADP), EC 1.1.1.94
   sn-Glycerol 3-phosphate + NADP+ <-> Dihydroxyacetone phosphate + H+ + NADPH  (cytosol)
   Genes: gpsA [PA1614]

6. L-fuculose 1-phosphate aldolase, EC 4.1.2.17
   L-Fuculose 1-phosphate <-> Dihydroxyacetone phosphate + L-Lactaldehyde  (cytosol)
   Genes: PA1683

7. aldehyde dehydrogenase (acetaldehyde, NAD), EC 1.2.1.3, 1.2.1.5
   Acetaldehyde + H2O + NAD+ -> Acetate + 2 H+ + NADH  (cytosol)
   Genes: exaC [PA1984] or PA4022 or PA0219 or PA5312

8. fatty acid oxidation (Butanoyl-CoA )
   Butanoyl-CoA + FAD + H2O + NAD+ -> Acetoacetyl-CoA + FADH2 + H+ + NADH  (cytosol)

9. gluconokinase, EC 2.7.1.12
   ATP + D-Gluconate -> 6-Phospho-D-gluconate + ADP + H+  (cytosol)
   Genes: PA2321 or PA2321

10. mannitol-1-phosphate 5-dehydrogenase, EC 1.1.1.17
   D-Mannitol 1-phosphate + NAD+ <-> D-Fructose 6-phosphate + H+ + NADH  (cytosol)
   Genes: mtlD [PA2342]

11. mannose-6-phosphate isomerase, EC 5.3.1.8
   D-Mannose 6-phosphate <-> D-Fructose 6-phosphate  (cytosol)
   Genes: wbpW [PA5452] or algA [PA3551]

12. methylmalonyl-CoA epimerase, EC 5.1.99.1
   (R)-Methylmalonyl-CoA <-> (S)-Methylmalonyl-CoA  (cytosol)

13. methylmalonyl-CoA mutase
   (R)-Methylmalonyl-CoA -> Succinyl-CoA  (cytosol)

14. Phosphofructokinase, EC 2.7.1.11, 2.7.1.144, 2.7.1.56
   ATP + D-Tagatose 6-phosphate -> ADP + H+ + D-Tagatose 1,6-biphosphate  (cytosol)
   Genes: fruK [PA3561]

15. phosphoglycolate phosphatase, EC 3.1.3.18
   2-Phosphoglycolate + H2O -> Glycolate + Phosphate  (cytosol)
   Genes: PA3172 or PA3941 or PA0608

16. phosphomannomutase, EC 5.4.2.8
   D-Mannose 1-phosphate <-> D-Mannose 6-phosphate  (cytosol)
   Genes: algC [PA5322]

17. ribokinase, EC 2.7.1.15
   ATP + D-Ribose -> ADP + H+ + alpha-D-Ribose 5-phosphate  (cytosol)
   Genes: rbsK [PA1950]

18. alpha,alpha-trehalase, EC 3.2.1.28
   H2O + Trehalose -> 2 D-Glucose  (cytosol)
   Genes: treA [PA2416]

19. UDPglucose--hexose-1-phosphate uridylyltransferase, EC 2.7.7.12
   alpha-D-Galactose 1-phosphate + UDPglucose <-> D-Glucose 1-phosphate + UDPgalactose  (cytosol)
   Genes: galU [PA2023]

20. xylulokinase, EC 2.7.1.17
   ATP + D-Xylulose -> ADP + H+ + D-Xylulose 5-phosphate  (cytosol)
   Genes: PA3024 or mtlY [PA2343]

Genes: PA4457, PA3758, adhC, exaC, PA4022, PA0219, PA5312, PA1683, gpsA, glpK, PA3579, PA1487, PA2321, mtlD, wbpW, algA, fruK, PA3172, PA3941, PA0608, algC, rbsK, treA, galU, PA3024, mtlY